One subsystem of Kiwi (AsaLap/PlantGEMs), a genome-scale metabolic model of an organism or community that the file does not name: 15 reactions and 37 genes.

reaction | equation | compartment | EC | gene rule | PMID
isocitrate dehydrogenase [NADP+], putative mitochondrial | Isocitrate + NADP+ <-> NADPH + 2-Oxoglutarate_m + CO2_m + H+_m | mitochondrion | 1.1.1.42 | PSS00276 or PSS30079 or PSS36628 or PSS21441 or PSS35234 or PSS35234 or PSS00276 or PSS30079 or PSS21441 or PSS36628 | -
glucose-6-phosphate 1-dehydrogenase, putative / G6PD, putative | beta-D-Glucose 6-phosphate + NADP+ -> D-Glucono-1,5-lactone 6-phosphate + NADPH + H+_c | cytosol | 1.1.1.49 | PSS03098 or PSS06460 or PSS26984 or PSS13697 or PSS26984 or PSS13697 or PSS06460 or PSS03098 or PSR87515 or PSS30168 or PSR87515 or PSS30168 or PSS06460 or PSS26984 or PSS28611 or PSS26984 or PSS13697 or PSS06460 or PSS03098 or PSR87515 or PSS30168 or PSS06460 or PSS26984 or PSS13697 or PSS03098 or PSS30168 or PSR87515 or PSS06460 or PSS28611 | -
glutathione reductase, putative | 2 Glutathione + NADP+ <-> Oxidized glutathione + NADPH + H+_c | cytosol | 1.8.1.7 | PSR94839 or PSS14580 or PSR98457 or PSR98365 | -
glucose-6-phosphate 1-dehydrogenase, putative / G6PD, putative | beta-D-Glucose 6-phosphate + NADP+ -> D-Glucono-1,5-lactone 6-phosphate + NADPH + H+_p | compartment p | 1.1.1.49 | PSS03098 or PSS06460 or PSS26984 or PSS13697 or PSS26984 or PSS13697 or PSS06460 or PSS03098 or PSR87515 or PSS30168 or PSR87515 or PSS30168 or PSS06460 or PSS26984 or PSS28611 or PSS26984 or PSS13697 or PSS06460 or PSS03098 or PSR87515 or PSS30168 or PSS06460 or PSS26984 or PSS13697 or PSS03098 or PSS30168 or PSR87515 or PSS06460 or PSS28611 | -
SPDS1 (SPERMIDINE SYNTHASE 1) | S-Adenosylmethioninamine + Cadaverine -> Aminopropylcadaverine + 5'-Methylthioadenosine | cytosol | 2.5.1.16 | PSR84849 or PSS13580 or PSS28637 or PSS28807 or PSS04440 or PSR84849 or PSS13580 or PSS28637 or PSS28807 or PSS04440 | -
R1/RNR1 (RIBONUCLEOTIDE REDUCTASE 1); ribonucleoside-diphosphate reductase | Ribonucleoside diphosphate + Tryparedoxin -> 2'-Deoxyribonucleoside diphosphate + Tryparedoxin disulfide + H2O_c | cytosol | 1.17.4.1 | PSS30275 or PSS26683 or PSR96769 or PSR95943 or PSS07670 or PSR85298 | -
5-oxoprolinase -related protein | 5-Oxoproline + ATP_c + 2 H2O_c -> ADP_c + Orthophosphate_c + L-Glutamate_c | cytosol | 3.5.2.9 | PSS34967 or PSS34967 | -
gamma-glutamyltranspeptidase family protein | Glutathione + H2O_c -> Cys-Gly + L-Glutamate_c | cytosol | 2.3.2.2 | PSS01945 or PSS15547 | -
peptidase M1 family protein | Cys-Gly + H2O_c -> L-Cysteine + Glycine_c | cytosol | 3.4.11.1, 3.4.11.23, 3.4.13.3 | PSS13946 or PSS36160 or PSS21033 or PSS08125 or PSS36160 or PSS13946 or PSS21033 or PSS08125 or PSS36160 or PSS13946 or PSS21033 or PSS08125 | -
glutathione synthetase (GSH2) | gamma-L-Glutamyl-L-cysteine + ATP_c + Glycine_c -> ADP_c + Orthophosphate_c + Glutathione | cytosol | 6.3.2.3 | PSS24909 or PSS10160 | -
gamma-glutamyltranspeptidase family protein | L-Amino acid + Glutathione -> (5-L-Glutamyl)-L-amino acid + Cys-Gly | cytosol | 2.3.2.2 | PSS01945 or PSS15547 | -
glutathione S-transferase, putative | RX + Glutathione -> HX + R-S-Glutathione | cytosol | 2.5.1.18, 5.2.1.- | PSS17621 | -
gamma-glutamyltranspeptidase family protein | R-S-Glutathione + H2O_c -> R-S-Alanylglycine + L-Glutamate_c | cytosol | 2.3.2.2 | PSS01945 or PSS15547 | -
peptidase M1 family protein | R-S-Alanylglycine -> R-S-Alanine + Glycine_c | cytosol | 3.4.11.1, 3.4.11.23, 3.4.13.3 | PSS13946 or PSS36160 or PSS21033 or PSS08125 or PSS36160 or PSS13946 or PSS21033 or PSS08125 or PSS36160 or PSS13946 or PSS21033 or PSS08125 | -
R1/RNR1 (RIBONUCLEOTIDE REDUCTASE 1); ribonucleoside-diphosphate reductase | Trypanothione + Ribonucleoside diphosphate -> Trypanothione disulfide + 2'-Deoxyribonucleoside diphosphate + H2O_c | cytosol | 1.17.4.1 | PSS30275 or PSS26683 or PSR96769 or PSR95943 or PSS07670 or PSR85298 | -

Subsystem: Glutathione metabolism